MAGs_co_9042 (ParkinsonLab/ChickenGIT_modeling): pyruvate fermentation to propanoate II (acrylate pathway)
Organism: an organism or community that the file does not name
3 reactions and 1 gene.

- Propionate + Lactoyl-CoA <-> H+ + L-Lactate + Propionyl-CoA in the cytosol. lactoyl-CoA:propanoate CoA-transferase (EC 2.8.3.1), encoded by MAGs_co_9042_fna14_9780_11339. KEGG R01449; MetaNetX MNXR106999.
- Acetyl-CoA + Propionate <-> Acetate + Propionyl-CoA in the cytosol. Acetyl-CoA:propanoate CoA-transferase (EC 2.8.3.1), encoded by MAGs_co_9042_fna14_9780_11339. KEGG R00928; MetaNetX MNXR106755.
- Acetate + Lactoyl-CoA <-> H+ + Acetyl-CoA + L-Lactate in the cytosol. rxn03798 (EC 2.8.3.1), encoded by MAGs_co_9042_fna14_9780_11339. KEGG R05508; MetaNetX MNXR109644.